AGORA2 Streptococcus mutans A19: Folate metabolism
Organism: Streptococcus mutans A19
26 reactions and 26 genes.

1. 4-amino-4-deoxychorismate synthase, EC 2.6.1.85
   chorismate + L-glutamine => 4-amino-4-deoxychorismate + L-glutamate  (cytosol)
   Genes: SMU58_RS03400 or SMU58_RS03400 or WP_002282468.1

2. 4-aminobenzoate synthase, EC 4.1.3.38
   4-amino-4-deoxychorismate => 4-Aminobenzoate + H+ + Pyruvate  (cytosol)
   Genes: WP_002282878.1

3. dihydropteroate synthase, EC 2.5.1.15
   2-Amino-4-hydroxy-6-hydroxymethyl-7,8-dihydropteridine + 4-Aminobenzoate => Dihydropteroate + H2O  (cytosol)
   Genes: (SMU58_RS05180 or WP_002275233.1) or WP_002261938.1

4. dihydrofolate synthase, EC 6.3.2.12
   ATP + Dihydropteroate + L-glutamate => ADP + 7,8-Dihydrofolate + H+ + phosphate  (cytosol)
   Genes: (SMU58_RS07270 or SMU58_RS05170) and (SMU58_RS05170 or SMU58_RS07270)

5. dihydrofolate reductase, EC 1.5.1.3
   7,8-Dihydrofolate + NADP+ <=> Folate + NADPH  (cytosol)
   Genes: SMU58_RS05085 or WP_002282671.1

6. Dihydrofolate Reductase, EC 1.5.1.3
   7,8-Dihydrofolate + H+ + NADPH <=> NADP+ + 5,6,7,8-Tetrahydrofolate  (cytosol)
   Genes: WP_002282671.1 or SMU58_RS05085

7. 5-Formyltetrahydrofolate:L-glutamate N-formiminotransferase
   5-formyltetrahydrofolate(2-) + L-glutamate <=> H+ + N-Formyl-L-glutamate + 5,6,7,8-Tetrahydrofolate  (cytosol)
   Genes: SMU58_RS02610 or fmt [WP_002263042.1]

8. TetrahydrofolateL-glutamate gamma-ligase (ADP-forming), EC 6.3.2.17
   ATP + L-glutamate + 5,6,7,8-Tetrahydrofolate => ADP + H+ + phosphate + Tetrahydrofolyl-[Glu](2)  (cytosol)
   Genes: (SMU58_RS05170 or SMU58_RS07270) and (SMU58_RS05170 or SMU58_RS07270)

9. Formate-Tetrahydrofolate Ligase, EC 6.3.2.17
   ATP + Formate + 5,6,7,8-Tetrahydrofolate => 10-Formyltetrahydrofolate + ADP + phosphate  (cytosol)
   Genes: I6L88_RS04055 [WP_002267678.1] or SMU58_RS08025

10. Folylpolyglutamate Synthetase (10Fthf), EC 6.3.2.17
   10-Formyltetrahydrofolate + ATP + 4 L-glutamate => 10-formyltetrahydrofolate-[Glu](5) + ADP + 3 H2O + H+ + phosphate  (cytosol)
   Genes: (SMU58_RS07270 or SMU58_RS05170) and (SMU58_RS05170 or SMU58_RS07270)

11. Methenyltetrahydrofolate Cyclohydrolase, EC 3.5.4.9
   H2O + 5,10-Methenyltetrahydrofolate <=> 10-Formyltetrahydrofolate + H+  (cytosol)
   Genes: (I6L88_RS04055 [WP_002267678.1] or SMU58_RS08025) or (SMU58_RS02750 and SMU58_RS02750)

12. Glutamate formiminotransferase (EC 2.1.2.5) @ Glutamate formyltransferase
   5-Formiminotetrahydrofolate + L-glutamate <=> N-Formimidoyl-L-glutamate + H+ + 5,6,7,8-Tetrahydrofolate  (cytosol)
   Genes: fmt [WP_002263042.1] or SMU58_RS02610

13. Glycine Cleavage System, EC 2.1.2.10
   Glycine + NAD+ + 5,6,7,8-Tetrahydrofolate => CO2 + 5,10-Methylenetetrahydrofolate + NADH + Ammonium  (cytosol)
   Genes: WP_002263127.1 or SMU58_RS00790

14. methylenetetrahydrofolate reductase NADPH2, EC 1.5.1.20
   5-Methyltetrahydrofolate + NADP+ <=> 2 H+ + 5,10-Methylenetetrahydrofolate + NADPH  (cytosol)
   Genes: SMU58_RS07435

15. Methylenetetrahydrofolate Dehydrogenase (NADP), EC 1.5.1.5
   5,10-Methylenetetrahydrofolate + NADP+ <=> 5,10-Methenyltetrahydrofolate + NADPH  (cytosol)
   Genes: SMU58_RS02750 and SMU58_RS02750

16. aminomethyltransferase
   5-formyltetrahydrofolate(2-) + H+ <=> H2O + 5,10-Methenyltetrahydrofolate  (cytosol)
   Genes: SMU58_RS00790 or WP_002263127.1

17. rxn03005
   N2-Formyl-N1-(5-phospho-D-ribosyl)glycinamide + 2 H+ + 5,6,7,8-Tetrahydrofolate <=> N1-(5-Phospho-D-ribosyl)glycinamide + H2O + 5,10-Methenyltetrahydrofolate  (cytosol)
   Genes: SMU58_RS00790 or WP_002263127.1

18. dihydropteroate synthase, EC 2.5.1.15
   2-Amino-4-hydroxy-6-hydroxymethyl-7,8-dihydropteridine diphosphate + 4-Aminobenzoate => Dihydropteroate + Diphosphate  (cytosol)
   Genes: (SMU58_RS05180 or WP_002275233.1) or WP_002261938.1

19. Meso-diaminopimelate D-dehydrogenase, EC 1.4.1.16
   meso-2,6-Diaminoheptanedioate + H2O + NADP+ <=> H+ + L-2-Amino-6-oxopimelate + NADPH + Ammonium  (cytosol)
   Genes: WP_002282812.1

20. dihydroneopterin aldolase, EC 4.1.2.25
   Dihydroneopterin => 2-Amino-4-hydroxy-6-hydroxymethyl-7,8-dihydropteridine + glycolaldehyde  (cytosol)
   Genes: WP_002267979.1 or SMU58_RS05185

21. 2-amino-4-hydroxy-6-hydroxymethyldihydropteridine diphosphokinase, EC 2.7.6.3
   2-Amino-4-hydroxy-6-hydroxymethyl-7,8-dihydropteridine + ATP => 2-Amino-4-hydroxy-6-hydroxymethyl-7,8-dihydropteridine diphosphate + AMP + H+  (cytosol)
   Genes: SMU58_RS05190

22. 5-Formethyltetrahydrofolate Cyclo-Ligase, EC 6.3.3.2
   5-formyltetrahydrofolate(2-) + ATP => ADP + 5,10-Methenyltetrahydrofolate + phosphate  (cytosol)
   Genes: (WP_002268013.1 or SMU58_RS06360) or I6L88_RS03365 [WP_002269127.1]

23. GTP 7, 8-8, 9-Dihydrolase, EC 3.5.4.16
   GTP + H2O => Formamidopyrimidine nucleoside triphosphate  (cytosol)
   Genes: SMU58_RS05175

24. Formamidopyrimidine Nucleoside Triphosphate 7, 8-8, 9-Dihydrolase, EC 3.5.4.16
   Formamidopyrimidine nucleoside triphosphate + H2O => 2,5-Diaminopyrimidine nucleoside triphosphate + Formate + H+  (cytosol)
   Genes: SMU58_RS05175

25. GTP 7, 8-8, 9-Dihydrolase, EC 3.5.4.16
   2,5-Diaminopyrimidine nucleoside triphosphate => 2,5-Diamino-6-(5-triphosphoryl-3,4-trihydroxy-2-oxopentyl)- amino-4-oxopyrimidine  (cytosol)
   Genes: SMU58_RS05175

26. 2-Amino-4-Hydroxy-6- (Erythro-1, 2, 3-Trihydroxypropyl) Dihydropteridine Triphosphate 7, 8-8, 9-Dihydrolase, EC 3.5.4.16
   7,8-dihydroneopterin 3-triphosphate(4-) + H2O => 2,5-Diamino-6-(5-triphosphoryl-3,4-trihydroxy-2-oxopentyl)- amino-4-oxopyrimidine  (cytosol)
   Genes: SMU58_RS05175

Genes: SMU58_RS02610, fmt, WP_002282878.1, SMU58_RS03400, WP_002282468.1, WP_002282812.1, SMU58_RS05085, WP_002282671.1, SMU58_RS07270, SMU58_RS05170, WP_002267979.1, SMU58_RS05185, SMU58_RS05180, WP_002275233.1, WP_002261938.1, SMU58_RS00790, WP_002263127.1, WP_002268013.1, SMU58_RS06360, I6L88_RS03365, I6L88_RS04055, SMU58_RS08025, SMU58_RS05190, SMU58_RS07435, SMU58_RS02750, SMU58_RS05175